One subsystem of Lactobacillus zymae strain ACA-DC 3411 (Tjmoutinho/Lactobacillus), a genome-scale metabolic model of Levilactobacillus zymae: 7 reactions and 6 genes.
The model file names no subsystems; reactions are grouped by the subsystem or pathway that their identifiers have in BiGG, VMH, KEGG or MetaCyc, so a group may be only a fragment of its pathway.

reaction | equation | compartment | EC | gene rule | PMID
rxn04723 | H2O + NAD + 3-Methylsalicylaldehyde <-> NADH + 2 H+ + 3-Methylsalicylate | cytosol | 1.2.1.- | 267363_._3_._peg_._561 | -
(2-naphthyl)methanol:NAD+ oxidoreductase | NAD + (2-Naphthyl)methanol <-> NADH + H+ + 2-Naphthaldehyde | cytosol | 1.1.1.1 | 267363_._3_._peg_._1243 or 267363_._3_._peg_._1503 or 267363_._3_._peg_._2243 or 267363_._3_._peg_._2261 or 267363_._3_._peg_._2379 | -
rxn04737 | H2O + NAD + 2-Naphthaldehyde <-> NADH + 2 H+ + 2-Naphthoic acid | cytosol | 1.2.1.- | 267363_._3_._peg_._561 | -
salicylaldehyde:NAD+ oxidoreductase | H2O + NAD + Salicylaldehyde <-> NADH + 2 H+ + SALC | cytosol | 1.2.1.-, 1.2.1.65 | 267363_._3_._peg_._561 | -
1-hydroxymethylnaphthalene:NAD+ oxidoreductase | NAD + 1-Naphthalenemethanol <-> NADH + H+ + 1-Naphthaldehyde | cytosol | 1.1.1.1 | 267363_._3_._peg_._1243 or 267363_._3_._peg_._1503 or 267363_._3_._peg_._2243 or 267363_._3_._peg_._2261 or 267363_._3_._peg_._2379 | -
rxn04727 | H2O + NAD + 1-Naphthaldehyde <-> NADH + 2 H+ + 1-Naphthoic acid | cytosol | 1.2.1.- | 267363_._3_._peg_._561 | -
rxn04744 | H2O + NAD + 4-Hydroxymethylsalicylaldehyde <-> NADH + 2 H+ + 4-Hydroxymethylsalicylate | cytosol | 1.2.1.- | 267363_._3_._peg_._561 | -

Genes: 267363_._3_._peg_._561, 267363_._3_._peg_._1243, 267363_._3_._peg_._1503, 267363_._3_._peg_._2243, 267363_._3_._peg_._2261, 267363_._3_._peg_._2379

Subsystem: Naphthalene degradation